Pathway: Nucleotide metabolism - Sideroxyarcus emersonii
KEGG pathway seme01232
Organism: Sideroxyarcus emersonii (Prokaryotes > Bacteria > Betaproteobacteria > Sideroxyarcus)
Genes are placed on KEGG's reference pathway by orthology. The organism may not use every step.
Class: Pathway map

## Deoxyribonucleotide biosynthesis, ADP/GDP/CDP/UDP => dATP/dGTP/dCTP/dUTP (module M00053, complete in this genome)
(1) ADP => dADP. dADP + Thioredoxin disulfide + H2O <=> Thioredoxin + ADP (R02017, EC 1.17.4.1). Catalysed by ribonucleoside-diphosphate reductase alpha chain: MIZ01_1990, MIZ01_2402; ribonucleoside-diphosphate reductase beta chain: MIZ01_2401.
(2) dADP <=> dATP. ATP + dADP <=> ADP + dATP (R01137, EC 2.7.4.6). Catalysed by nucleoside-diphosphate kinase: MIZ01_1213.
(3) New starting compound: GDP => dGDP. dGDP + Thioredoxin disulfide + H2O <=> GDP + Thioredoxin (R02019, EC 1.17.4.1). Catalysed by ribonucleoside-diphosphate reductase alpha chain: MIZ01_1990, MIZ01_2402; ribonucleoside-diphosphate reductase beta chain: MIZ01_2401.
(4) dGDP <=> dGTP. ATP + dGDP <=> ADP + dGTP (R01857, EC 2.7.4.6). Catalysed by nucleoside-diphosphate kinase: MIZ01_1213.
(5) New starting compound: CDP => dCDP. dCDP + Thioredoxin disulfide + H2O <=> Thioredoxin + CDP (R02024, EC 1.17.4.1). Catalysed by ribonucleoside-diphosphate reductase alpha chain: MIZ01_1990, MIZ01_2402; ribonucleoside-diphosphate reductase beta chain: MIZ01_2401.
(6) dCDP <=> dCTP. ATP + dCDP <=> ADP + dCTP (R02326, EC 2.7.4.6). Catalysed by nucleoside-diphosphate kinase: MIZ01_1213.
(7) New starting compound: UDP <=> dUDP. dUDP + Thioredoxin disulfide + H2O <=> Thioredoxin + UDP (R02018, EC 1.17.4.1). Catalysed by ribonucleoside-diphosphate reductase alpha chain: MIZ01_1990, MIZ01_2402; ribonucleoside-diphosphate reductase beta chain: MIZ01_2401.
(8) dUDP <=> dUTP. ATP + dUDP <=> ADP + dUTP (R02331, EC 2.7.4.6). Catalysed by nucleoside-diphosphate kinase: MIZ01_1213.

## Pyrimidine deoxyribonucleotide biosynthesis, UDP => dTTP (module M00938, complete in this genome)
(1) UDP <=> dUDP. Reaction R02018 (MIZ01_1990, MIZ01_2402, MIZ01_2401), as in step 7 of module M00053.
(2) dUDP <=> dUTP. Reaction R02331 (MIZ01_1213), as in step 8 of module M00053.
(3) dUTP => dUMP. dUTP + H2O <=> dUMP + Diphosphate (R02100, EC 3.6.1.23). Catalysed by dUTP diphosphatase: MIZ01_0684.
(4) dUMP => dTMP. dUMP + 5,10-Methylenetetrahydrofolate <=> Dihydrofolate + dTMP (R02101, EC 2.1.1.45). Catalysed by thymidylate synthase: MIZ01_2248.
(5) dTMP => dTDP. ATP + dTMP <=> ADP + dTDP (R02094, EC 2.7.4.9). Catalysed by dTMP kinase: MIZ01_1380.
(6) dTDP <=> dTTP. ATP + dTDP <=> ADP + dTTP (R02093, EC 2.7.4.6). Catalysed by nucleoside-diphosphate kinase: MIZ01_1213.

## Guanine ribonucleotide biosynthesis, IMP => GDP,GTP (module M00050, complete in this genome)
(1) IMP => Xanthosine 5'-phosphate. IMP + NAD+ + H2O <=> Xanthosine 5'-phosphate + NADH + H+ (R01130, EC 1.1.1.205). Catalysed by IMP dehydrogenase: MIZ01_1268.
(2) Xanthosine 5'-phosphate => GMP. ATP + Xanthosine 5'-phosphate + Ammonia <=> AMP + Diphosphate + GMP (R01230, EC 6.3.5.2). Catalysed by GMP synthase (glutamine-hydrolysing): MIZ01_1269. Alternatively: ATP + Xanthosine 5'-phosphate + L-Glutamine + H2O <=> AMP + Diphosphate + GMP + L-Glutamate (R01231, EC 6.3.5.2). Catalysed by GMP synthase (glutamine-hydrolysing): MIZ01_1269.
(3) GMP <=> GDP. ATP + GMP <=> ADP + GDP (R00332, EC 2.7.4.8). Catalysed by guanylate kinase: MIZ01_0298.
(4) GDP <=> GTP. ATP + GDP <=> ADP + GTP (R00330, EC 2.7.4.6). Catalysed by nucleoside-diphosphate kinase: MIZ01_1213.

## Pyrimidine ribonucleotide biosynthesis, UMP => UDP/UTP,CDP/CTP (module M00052, complete in this genome)
(1) UMP <=> UDP. ATP + UMP <=> ADP + UDP (R00158, EC 2.7.4.22). Catalysed by uridylate kinase: MIZ01_1441.
(2) UDP <=> UTP. ATP + UDP <=> ADP + UTP (R00156, EC 2.7.4.6). Catalysed by nucleoside-diphosphate kinase: MIZ01_1213.
(3) UTP => CTP. ATP + UTP + Ammonia <=> ADP + Orthophosphate + CTP (R00571, EC 6.3.4.2). Catalysed by CTP synthase: MIZ01_1115. Alternatively: ATP + UTP + L-Glutamine + H2O <=> ADP + Orthophosphate + CTP + L-Glutamate (R00573, EC 6.3.4.2). Catalysed by CTP synthase: MIZ01_1115.
(4) CTP <=> CDP. ATP + CDP <=> ADP + CTP (R00570, EC 2.7.4.6). Catalysed by nucleoside-diphosphate kinase: MIZ01_1213.

## Adenine ribonucleotide biosynthesis, IMP => ADP,ATP (module M00049, complete in this genome)
(1) IMP => N6-(1,2-Dicarboxyethyl)-AMP. GTP + IMP + L-Aspartate <=> GDP + Orthophosphate + N6-(1,2-Dicarboxyethyl)-AMP (R01135, EC 6.3.4.4). Catalysed by adenylosuccinate synthase: MIZ01_1229.
(2) N6-(1,2-Dicarboxyethyl)-AMP => AMP. N6-(1,2-Dicarboxyethyl)-AMP <=> Fumarate + AMP (R01083, EC 4.3.2.2). Catalysed by adenylosuccinate lyase: MIZ01_0892.
(3) AMP <=> ADP. ATP + AMP <=> 2 ADP (R00127, EC 2.7.4.3). Catalysed by adenylate kinase: MIZ01_1151.
(4) ADP <=> ATP. ATP + NDP <=> ADP + Nucleoside triphosphate (R00331, EC 2.7.4.6). Catalysed by nucleoside-diphosphate kinase: MIZ01_1213.

## Adenine ribonucleotide degradation, AMP => Urate (module M00958, partly present)
(1) AMP => IMP. Reaction R00181. No gene is listed for this step.
(2) IMP => Inosine. IMP + H2O <=> Inosine + Orthophosphate (R01126, EC 3.1.3.5). Catalysed by 5'/3'-nucleotidase: MIZ01_0230.
(3) From the substrate of step 1: AMP => Adenosine. AMP + H2O <=> Adenosine + Orthophosphate (R00183, EC 3.1.3.5). Catalysed by 5'/3'-nucleotidase: MIZ01_0230.
(4) Adenosine => Inosine. Adenosine + H2O <=> Inosine + Ammonia (R01560, EC 3.5.4.4). Catalysed by purine-nucleoside/S-methyl-5'-thioadenosine phosphorylase / adenosine deaminase: MIZ01_1044.
(5) Inosine <=> Hypoxanthine. Inosine + Orthophosphate <=> Hypoxanthine + alpha-D-Ribose 1-phosphate (R01863, EC 2.4.2.1). Catalysed by purine-nucleoside/S-methyl-5'-thioadenosine phosphorylase / adenosine deaminase: MIZ01_1044; purine/pyrimidine-nucleoside phosphorylase: MIZ01_0952.
(6) Hypoxanthine => Xanthine. Reaction R01768 or R01769. No gene is listed for this step.
(7) Xanthine => Urate. Reaction R02103 or R02107. No gene is listed for this step.

## Guanine ribonucleotide degradation, GMP => Urate (module M00959, partly present)
(1) GMP => Guanosine. GMP + H2O <=> Guanosine + Orthophosphate (R01227, EC 3.1.3.5). Catalysed by 5'/3'-nucleotidase: MIZ01_0230.
(2) Guanosine <=> Guanine. Guanosine + Orthophosphate <=> Guanine + alpha-D-Ribose 1-phosphate (R02147, EC 2.4.2.1). Catalysed by purine-nucleoside/S-methyl-5'-thioadenosine phosphorylase / adenosine deaminase: MIZ01_1044; purine/pyrimidine-nucleoside phosphorylase: MIZ01_0952.
(3) Guanine => Xanthine. Reaction R01676. No gene is listed for this step.
(4) Xanthine => Urate. Reaction R02103 or R02107. No gene is listed for this step.

## Further reactions
  Adenine <=> AMP. AMP + Diphosphate <=> Adenine + 5-Phospho-alpha-D-ribose 1-diphosphate (R00190, EC 2.4.2.7). Catalysed by adenine phosphoribosyltransferase: MIZ01_1276.
  Hypoxanthine => IMP. IMP + Diphosphate <=> Hypoxanthine + 5-Phospho-alpha-D-ribose 1-diphosphate (R01132, EC 2.4.2.8). Catalysed by hypoxanthine phosphoribosyltransferase: MIZ01_1683.
  dGTP => Deoxyguanosine. dGTP + H2O <=> Deoxyguanosine + Triphosphate (R01856, EC 3.1.5.1). Catalysed by dGTPase: MIZ01_0092.
  dGMP => Deoxyguanosine. dGMP + H2O <=> Deoxyguanosine + Orthophosphate (R01968, EC 3.1.3.5). Catalysed by 5'/3'-nucleotidase: MIZ01_0230.
  Guanine => GMP. GMP + Diphosphate <=> Guanine + 5-Phospho-alpha-D-ribose 1-diphosphate (R01229, EC 2.4.2.8). Catalysed by hypoxanthine phosphoribosyltransferase: MIZ01_1683.
  dGMP <=> dGDP. ATP + dGMP <=> ADP + dGDP (R02090, EC 2.7.4.8). Catalysed by guanylate kinase: MIZ01_0298.
  UMP => Uridine. UMP + H2O <=> Uridine + Orthophosphate (R00963, EC 3.1.3.5). Catalysed by 5'/3'-nucleotidase: MIZ01_0230.
  Uridine <=> Uracil. Uridine + Orthophosphate <=> Uracil + alpha-D-Ribose 1-phosphate (R01876, EC 2.4.2.2). Catalysed by purine/pyrimidine-nucleoside phosphorylase: MIZ01_0952.
  CMP => Cytidine. CMP + H2O <=> Cytidine + Orthophosphate (R00511, EC 3.1.3.5). Catalysed by 5'/3'-nucleotidase: MIZ01_0230.
  Cytidine <=> Cytosine. Cytidine + Orthophosphate <=> Cytosine + alpha-D-Ribose 1-phosphate (R02296, EC 2.4.2.2). Catalysed by purine/pyrimidine-nucleoside phosphorylase: MIZ01_0952.
  dUMP => dUDP. ATP + dUMP <=> ADP + dUDP (R02098, EC 2.7.4.9). Catalysed by dTMP kinase: MIZ01_1380.
  dUMP => Deoxyuridine. dUMP + H2O <=> Deoxyuridine + Orthophosphate (R02102, EC 3.1.3.5). Catalysed by 5'/3'-nucleotidase: MIZ01_0230.
  dCMP => Deoxycytidine. dCMP + H2O <=> Deoxycytidine + Orthophosphate (R01664, EC 3.1.3.5). Catalysed by 5'/3'-nucleotidase: MIZ01_0230.
  dCTP => dUTP. dCTP + H2O <=> dUTP + Ammonia (R02325, EC 3.5.4.13). Catalysed by dCTP deaminase: MIZ01_2278.
  dTMP => Thymidine. dTMP + H2O <=> Thymidine + Orthophosphate (R01569, EC 3.1.3.5). Catalysed by 5'/3'-nucleotidase: MIZ01_0230.
  Thymidine <=> Thymine. Thymidine + Orthophosphate <=> Thymine + 2-Deoxy-D-ribose 1-phosphate (R01570, EC 2.4.2.2). Catalysed by purine/pyrimidine-nucleoside phosphorylase: MIZ01_0952.
  dTTP => dTMP. dTTP + H2O <=> dTMP + Diphosphate (R11323, EC 3.6.1.-). Catalysed by nucleoside triphosphate pyrophosphatase: MIZ01_2522.
  Adenosine <=> AMP. ATP + Adenosine <=> ADP + AMP (R00185, EC 2.7.1.20). Catalysed by adenosine kinase: MIZ01_2597.
  Adenosine <=> Adenine. Adenosine + Orthophosphate <=> Adenine + alpha-D-Ribose 1-phosphate (R01561, EC 2.4.2.1). Catalysed by purine-nucleoside/S-methyl-5'-thioadenosine phosphorylase / adenosine deaminase: MIZ01_1044; purine/pyrimidine-nucleoside phosphorylase: MIZ01_0952.
  Xanthine => Xanthosine 5'-phosphate. Xanthosine 5'-phosphate + Diphosphate <=> Xanthine + 5-Phospho-alpha-D-ribose 1-diphosphate (R02142, EC 2.4.2.8). Catalysed by hypoxanthine phosphoribosyltransferase: MIZ01_1683.
  Xanthosine 5'-phosphate => Xanthosine. Xanthosine 5'-phosphate + H2O <=> Xanthosine + Orthophosphate (R02719, EC 3.1.3.5). Catalysed by 5'/3'-nucleotidase: MIZ01_0230.
  Xanthosine <=> Xanthine. Xanthosine + Orthophosphate <=> Xanthine + alpha-D-Ribose 1-phosphate (R02297, EC 2.4.2.1). Catalysed by purine/pyrimidine-nucleoside phosphorylase: MIZ01_0952.
  UTP => UMP. UTP + H2O <=> UMP + Diphosphate (R00662, EC 3.6.1.-). Catalysed by nucleoside triphosphate pyrophosphatase: MIZ01_2522.
  CTP => CMP. CTP + H2O <=> CMP + Diphosphate (R00515, EC 3.6.1.-). Catalysed by nucleoside triphosphate pyrophosphatase: MIZ01_2522.
  XTP => Xanthosine 5'-phosphate. XTP + H2O <=> Xanthosine 5'-phosphate + Diphosphate (R02720, EC 3.6.1.66). Catalysed by XTP/dITP diphosphohydrolase: MIZ01_0302.
  dIDP <=> dITP. ATP + dIDP <=> ADP + dITP (R03530, EC 2.7.4.6). Catalysed by nucleoside-diphosphate kinase: MIZ01_1213.
  dITP => 2'-Deoxyinosine 5'-phosphate. dITP + H2O <=> 2'-Deoxyinosine 5'-phosphate + Diphosphate (R03531, EC 3.6.1.66). Catalysed by XTP/dITP diphosphohydrolase: MIZ01_0302.
  2'-Deoxyinosine 5'-phosphate => Deoxyinosine. 2'-Deoxyinosine 5'-phosphate + H2O <=> Deoxyinosine + Orthophosphate (R12958, EC 3.1.3.5). Catalysed by 5'/3'-nucleotidase: MIZ01_0230.
  IDP <=> ITP. ATP + IDP <=> ADP + ITP (R00722, EC 2.7.4.6). Catalysed by nucleoside-diphosphate kinase: MIZ01_1213.
  dAMP <=> dADP. ATP + dAMP <=> ADP + dADP (R01547, EC 2.7.4.3). Catalysed by adenylate kinase: MIZ01_1151.
  dAMP => Deoxyadenosine. dAMP + H2O <=> Deoxyadenosine + Orthophosphate (R02088, EC 3.1.3.5). Catalysed by 5'/3'-nucleotidase: MIZ01_0230.

## Modules complete in this genome
  Adenine ribonucleotide biosynthesis, IMP => ADP,ATP (M00049)
  Guanine ribonucleotide biosynthesis, IMP => GDP,GTP (M00050)
  Pyrimidine ribonucleotide biosynthesis, UMP => UDP/UTP,CDP/CTP (M00052)
  Deoxyribonucleotide biosynthesis, ADP/GDP/CDP/UDP => dATP/dGTP/dCTP/dUTP (M00053)
  Pyrimidine deoxyribonucleotide biosynthesis, UDP => dTTP (M00938)
